Glycerophospholipid metabolism in Nitrobacter hamburgensis (strain X14 / DSM 10229)
Subsystem of Path2Models BMID000000141652, a genome-scale metabolic model of Nitrobacter hamburgensis (strain X14 / DSM 10229). It holds 22 reactions and 25 genes.
The model assigns no subsystems; reactions are grouped by the KEGG pathway of their KEGG reaction, so a group may be only a fragment of its pathway. Arrows are two-way because the pipeline did not curate directions.

reaction | equation | compartment | EC | gene rule | PMID
CDP-diacylglycerol:L-serine 3-phosphatidyltransferase | H(+) + CMP + 3-sn-phosphatidyl-L-serine <=> a CDP-diacylglycerol + L-serine | intracellular | 2.7.8.8 | Nham_1494 or MetaCyc_GHP7_1515_MONOMER | -
CDP-diacylglycerol:choline O-phosphatidyltransferase | H(+) + a 1,2-diacyl-sn-glycero-3-phosphocholine + CMP <=> a CDP-diacylglycerol + choline | intracellular | 2.7.8.24 | Nham_2046 or MetaCyc_GHP7_2076_MONOMER | -
CTP:phosphatidate cytidyltransferase | H(+) + diphosphate(3-) + a CDP-diacylglycerol <=> H(+) + a 1,2-diacylglycerol-3-phosphate + CTP(3-) | intracellular | 2.7.7.41 | Nham_1699 or MetaCyc_GHP7_1726_MONOMER | -
acyl-CoA:1-acyl-sn-glycerol-3-phosphate 2-O-acyltransferase | a 1,2-diacylglycerol-3-phosphate + CoA <=> 1-acyl-sn-glycerol 3-phosphate + acyl-CoA | intracellular | 2.3.1.51 | Nham_0670 or Nham_0698 | -
acyl-CoA:sn-glycerol-3-phosphate 1-O-acyltransferase | CoA + 1-acyl-sn-glycerol 3-phosphate <=> acyl-CoA + sn-glycerol 3-phosphate(2-) | intracellular | 2.3.1.15 | Nham_1585 or Nham_2284 or MetaCyc_GHP7_1608_MONOMER | -
sn-Glycerol-3-phosphate:NAD+ 2-oxidoreductase | H(+) + NADH(2-) + glycerone phosphate <=> sn-glycerol 3-phosphate(2-) + NAD(+) | intracellular | 1.1.1.261, 1.1.1.8, 1.1.1.94 | Nham_0560 | -
sn-Glycerol-3-phosphate:NADP+ 2-oxidoreductase | H(+) + NADPH + glycerone phosphate <=> NADP(+) + sn-glycerol 3-phosphate(2-) | intracellular | 1.1.1.261, 1.1.1.94 | Nham_0560 or MetaCyc_GHP7_569_MONOMER | -
sn-Glycerol-3-phosphate:(acceptor) 2-oxidoreductase | H(+) + sn-glycerol 3-phosphate(2-) + FAD <=> H(+) + FADH2 + glycerone phosphate | intracellular | 1.1.5.3, 1.1.99.5 | Nham_1090 | -
CDP-diacylglycerol:sn-glycerol-3-phosphate 3-phosphatidyltransferase | H(+) + CMP + 3-(3-sn-phosphatidyl)-sn-glycerol 1-phosphate <=> a CDP-diacylglycerol + sn-glycerol 3-phosphate(2-) | intracellular | 2.7.8.5 | Nham_2117 or Nham_3145 or MetaCyc_GHP7_3196_MONOMER | -
Phosphatidylglycerophosphate phosphohydrolase | H2O + 3-(3-sn-phosphatidyl)-sn-glycerol 1-phosphate <=> sn-glycerol 3-phosphate(2-) + phosphate | intracellular | 3.1.3.27 | - | -
ATP:1,2-diacylglycerol 3-phosphotransferase | H(+) + a 1,2-diacylglycerol-3-phosphate + ADP <=> ATP + 1,2-diacyl-sn-glycerol | intracellular | 2.7.1.107 | Nham_1484 or MetaCyc_GHP7_1505_MONOMER | -
1,2-diacyl-sn-glycerol 3-phosphate phosphohydrolase | 1,2-diacyl-sn-glycerol + phosphate <=> a 1,2-diacylglycerol-3-phosphate + H2O | intracellular | 3.1.3.4, 3.1.3.81 | Nham_1484 | -
CTP:1,2-diacyl-sn-glycerol 3-phosphotransferase | H(+) + a 1,2-diacylglycerol-3-phosphate + CDP <=> 1,2-diacyl-sn-glycerol + CTP(3-) | intracellular | 2.7.1.174 | Nham_1484 | -
L-1-phosphatidylethanolamine:L-serine phosphatidyltransferase | ethanolamine + 3-sn-phosphatidyl-L-serine <=> sn-glycero-3-phosphoethanolamine zwitterion + L-serine | intracellular | 2.7.8.29 | Nham_1493 | -
1-Acyl-sn-glycero-3-phosphoethanolamine aldehydohydrolase | H2O + 1-acyl-sn-glycero-3-phosphoethanolamine <=> H(+) + sn-glycero-3-phosphoethanolamine zwitterion + fatty acid anion | intracellular | 3.1.1.5 | Nham_1140 | -
L-2-Lysophosphatidylethanolamine aldehydohydrolase | H2O + 2-acyl-sn-glycero-3-phosphoethanolamine <=> sn-glycero-3-phosphoethanolamine zwitterion + fatty acid anion | intracellular | 3.1.1.5 | Nham_1140 | -
R02744 | H2O + 2-acylglycerophosphocholine <=> H(+) + L-alpha-glycerophosphocholine + fatty acid anion | intracellular | 3.1.1.5 | Nham_1140 | -
1-Acyl-sn-glycero-3-phosphocholine acylhydrolase | H2O + 1-acylglycerophosphocholine <=> L-alpha-glycerophosphocholine + fatty acid anion | intracellular | 3.1.1.4, 3.1.1.5 | Nham_1140 | -
Phsophatidyl-L-serine carboxy-lyase | H(+) + 3-sn-phosphatidyl-L-serine <=> CO(2) + sn-glycero-3-phosphoethanolamine zwitterion | intracellular | 4.1.1.65 | Nham_1493 or MetaCyc_GHP7_1514_MONOMER | -
S-Adenosyl-L-methionine:phosphatidylethanolamine N-methyltransferase | H(+) + S-adenosyl-L-homocysteine + phosphatidyl-N-methylethanolamine <=> S-adenosyl-L-methionine + sn-glycero-3-phosphoethanolamine zwitterion | intracellular | 2.1.1.17 | Nham_0157 or Nham_0696 or MetaCyc_GHP7_713_MONOMER | -
S-Adenosyl-L-methionine:phosphatidyl-N-dimethylethanolamine N-methyltransferase | H(+) + a 1,2-diacyl-sn-glycero-3-phosphocholine + S-adenosyl-L-homocysteine <=> S-adenosyl-L-methionine + phosphatidyl-N,N-dimethylethanolamine | intracellular | 2.1.1.16, 2.1.1.71 | Nham_0157 or Nham_0696 or MetaCyc_GHP7_713_MONOMER | -
S-Adenosyl-L-methionine:phosphatidyl-N-methylethanolamine N-methyltransferase | H(+) + S-adenosyl-L-homocysteine + phosphatidyl-N,N-dimethylethanolamine <=> S-adenosyl-L-methionine + phosphatidyl-N-methylethanolamine | intracellular | 2.1.1.16, 2.1.1.71 | Nham_0157 or Nham_0696 or MetaCyc_GHP7_713_MONOMER | -

Genes: Nham_1494, MetaCyc_GHP7_1515_MONOMER, Nham_0670, Nham_0698, Nham_1585, Nham_2284, MetaCyc_GHP7_1608_MONOMER, Nham_1484, MetaCyc_GHP7_1505_MONOMER, Nham_2046, MetaCyc_GHP7_2076_MONOMER, Nham_0560, MetaCyc_GHP7_569_MONOMER, Nham_1090, Nham_1140, Nham_1699, MetaCyc_GHP7_1726_MONOMER, Nham_1493, MetaCyc_GHP7_1514_MONOMER, Nham_0157, Nham_0696, MetaCyc_GHP7_713_MONOMER, Nham_2117, Nham_3145, MetaCyc_GHP7_3196_MONOMER